AedesFastafaa_SEED_model (natJimenez/eukaryo_methods): Glycine, serine and threonine metabolism
Organism: an organism or community that the file does not name
24 reactions.
The model file names no subsystems; reactions are grouped by the subsystem or pathway that their identifiers have in BiGG, VMH, KEGG or MetaCyc, so a group may be only a fragment of its pathway.

1. Glycine:2-oxoglutarate aminotransferase, EC 2.6.1.4, 2.6.1.44
   2-Oxoglutarate + Glycine <-> L-Glutamate + Glyoxalate  (stroma_0)
   Genes: unknown gene

2. 3-Phosphoserine:2-oxoglutarate aminotransferase, EC 2.6.1.52
   2-Oxoglutarate + phosphoserine <-> L-Glutamate + 3-Phosphonooxypyruvate  (stroma_0)
   Genes: unknown gene

3. 3-Phospho-D-glycerate:NAD+ 2-oxidoreductase, EC 1.1.1.95
   NAD + 3-Phosphoglycerate <-> NADH + H+ + 3-Phosphonooxypyruvate  (stroma_0)
   Genes: unknown gene

4. Glycine:2-oxoglutarate aminotransferase, EC 2.6.1.4, 2.6.1.44
   2-Oxoglutarate + Glycine <-> L-Glutamate + Glyoxalate  (mitochondria_0)
   Genes: unknown gene

5. ATP:L-aspartate 4-phosphotransferase, EC 2.7.2.4
   ATP + L-Aspartate <-> ADP + 4-Phospho-L-aspartate  (stroma_0)
   Genes: unknown gene

6. L-Aspartate-4-semialdehyde:NADP+ oxidoreductase (phosphorylating), EC 1.2.1.11
   NADP + Phosphate + L-Aspartate4-semialdehyde <-> NADPH + H+ + 4-Phospho-L-aspartate  (stroma_0)
   Genes: unknown gene

7. O phospho L serine phosphohydrolase d0, EC 3.1.3.3
   H2O + phosphoserine <-> Phosphate + L-Serine  (stroma_0)
   Genes: unknown gene

8. 5,10-Methylenetetrahydrofolate:glycine hydroxymethyltransferase, EC 2.1.2.1
   H2O + Glycine + 5-10-Methylenetetrahydrofolate <-> L-Serine + Tetrahydrofolate  (stroma_0)
   Genes: unknown gene

9. L threonine acetaldehyde lyase glycine forming, EC 4.1.2.5
   L-Threonine <-> Glycine + Acetaldehyde  (cytosol_0)
   Genes: unknown gene

10. 5,10-Methylenetetrahydrofolate:glycine hydroxymethyltransferase, EC 2.1.2.1
   H2O + Glycine + 5-10-Methylenetetrahydrofolate <-> L-Serine + Tetrahydrofolate  (cytosol_0)
   Genes: unknown gene

11. serine racemase, EC 5.1.1.10, 5.1.1.18
   L-Serine <-> D-Serine  (cytosol_0)
   Genes: unknown gene

12. D-serine ammonia-lyase, EC 4.3.1.18
   D-Serine -> NH3 + Pyruvate  (cytosol_0)
   Genes: unknown gene

13. 5,10-Methylenetetrahydrofolate:glycine hydroxymethyltransferase, EC 2.1.2.1
   H2O + Glycine + 5-10-Methylenetetrahydrofolate <-> L-Serine + Tetrahydrofolate  (mitochondria_0)
   Genes: unknown gene

14. D Glycerate NAD plus 2 oxidoreductase d0, EC 1.1.1.26, 1.1.1.29, 1.1.1.81
   NAD + Glycerate <-> NADH + H+ + Hydroxypyruvate  (stroma_0)
   Genes: unknown gene

15. D Glycerate NAD plus 2 oxidoreductase x0, EC 1.1.1.26, 1.1.1.29, 1.1.1.81
   NAD + Glycerate <-> NADH + H+ + Hydroxypyruvate  (peroxisome_0)
   Genes: unknown gene

16. L-Serine:glyoxylate aminotransferase, EC 2.6.1.45
   Glyoxalate + L-Serine <-> Glycine + Hydroxypyruvate  (peroxisome_0)
   Genes: unknown gene

17. Glycine:2-oxoglutarate aminotransferase, EC 2.6.1.4, 2.6.1.44
   2-Oxoglutarate + Glycine <-> L-Glutamate + Glyoxalate  (peroxisome_0)
   Genes: unknown gene

18. ATP:(R)-glycerate 3-phosphotransferase, EC 2.7.1.31
   ATP + Glycerate -> ADP + H+ + 3-Phosphoglycerate  (stroma_0)
   Genes: unknown gene

19. L-Homoserine:NAD+ oxidoreductase, EC 1.1.1.3
   NAD + L-Homoserine <-> NADH + H+ + L-Aspartate4-semialdehyde  (stroma_0)
   Genes: unknown gene

20. L-Homoserine:NADP+ oxidoreductase, EC 1.1.1.3
   NADP + L-Homoserine <-> NADPH + H+ + L-Aspartate4-semialdehyde  (stroma_0)
   Genes: unknown gene

21. L-Aspartate-4-semialdehyde:NADP+ oxidoreductase (phosphorylating), EC 1.2.1.11
   NADP + Phosphate + L-Aspartate4-semialdehyde <-> NADPH + H+ + 4-Phospho-L-aspartate  (cytosol_0)
   Genes: unknown gene

22. homoserine kinase d0, EC 2.7.1.39
   ATP + L-Homoserine -> ADP + H+ + O-Phospho-L-homoserine  (stroma_0)
   Genes: unknown gene

23. O phospho L homoserine phosphate lyase adding waterL threonine forming d0, EC 4.2.3.1, 4.2.99.2
   H2O + O-Phospho-L-homoserine <-> Phosphate + L-Threonine  (stroma_0)
   Genes: unknown gene

24. L threonine ammonia lyase 2 oxobutanoate forming d0, EC 4.3.1.19
   L-Threonine -> NH3 + 2-Oxobutyrate  (stroma_0)
   Genes: unknown gene